# Sulfur cycle - Oxyplasma meridianum
KEGG pathway omr01320
Organism: Oxyplasma meridianum (Prokaryotes > Archaea > Thermoplasmatota > Oxyplasma)
Projected from a reference pathway through KEGG orthologs, so not all of it need apply to this organism.
Only part of this genome's gene assignments is listed here.
Class: Pathway map

Reactions:
* 3'-Phosphoadenylyl sulfate => Sulfite. Thioredoxin + 3'-Phosphoadenylyl sulfate <=> Thioredoxin disulfide + Sulfite + Adenosine 3',5'-bisphosphate (R02021, EC 1.8.4.8). Catalysed by phosphoadenosine phosphosulfate reductase: OXIME_000747.
